Pathway: Degradation of aromatic compounds - Nocardioides renjunii
KEGG pathway nrn01220
Organism: Nocardioides renjunii (Prokaryotes > Bacteria > Actinomycetota > Nocardioides)
Derived from the reference map by orthology, which does not show that the pathway is active here.
Only part of this genome's gene assignments is listed here.
Class: Pathway map

Microorganisms are known to be capable of degrading diverse chemical substances including man-made chemicals in the environment that are mostly aromatic compounds. This diagram illustrates combination patterns of reaction modules for biodegradation of aromatic compounds, consisting of three main types of ring dihydroxylation modules, followed by meta- or ortho-cleavage modules, together with an optional preprocessing module for converting methyl group to carboxyl group on the aromatic ring.

Reactions:
* trans-Cinnamate => cis-3-(3-Carboxyethenyl)-3,5-cyclohexadiene-1,2-diol. trans-Cinnamate + Oxygen + NADH + H+ <=> cis-3-(3-Carboxyethenyl)-3,5-cyclohexadiene-1,2-diol + NAD+ (R06783, EC 1.14.12.19). Catalysed by 3-phenylpropionate/trans-cinnamate dioxygenase ferredoxin component: SHK17_11985.
* Phenylpropanoate => cis-3-(Carboxy-ethyl)-3,5-cyclo-hexadiene-1,2-diol. Phenylpropanoate + Oxygen + NADH + H+ <=> cis-3-(Carboxy-ethyl)-3,5-cyclo-hexadiene-1,2-diol + NAD+ (R06782, EC 1.14.12.19). Catalysed by 3-phenylpropionate/trans-cinnamate dioxygenase ferredoxin component: SHK17_11985.
